MetaCyc:inosine-5'-phosphate biosynthesis II in an organism or community that the file does not name
Subsystem of Model Exported from COBRA Toolbox (emilpaulitz/PCM), a genome-scale metabolic model of an organism or community that the file does not name. It holds 8 reactions and 5 genes.

1. PIMCAR carboxy-lyase (PIMCARCL_h), EC 4.1.1.21
   5-Aminoimidazole ribonucleotide + CO2, carbon dioxide + 0.209747 prot_G00570 → H+, proton + 5-amino-1-(5-phosphonato-D-ribosyl)imidazolium-4-carboxylate  (chloroplast)
   Genes: ATN13_2G36690
   Rhea 10792, 10793; KEGG R04209; MetaNetX MNXR108735

2. 1-(5-phospho-D-ribosyl)-5-amino-4-imidazolecarboxylate carboxy-lyase (R04209), EC 4.1.1.21
   H+, proton + 5-amino-1-(5-phosphonato-D-ribosyl)imidazolium-4-carboxylate + 0.209747 prot_G00570 → 5-Aminoimidazole ribonucleotide + CO2, carbon dioxide  (chloroplast)
   Genes: ATN13_2G36690
   Rhea 10792, 10793; KEGG R04209; MetaNetX MNXR108735

3. 1-(5-phospho-D-ribosyl)-5-amino-4-imidazolecarboxylate carboxy-lyase (reversible) (R04209_REV), EC 4.1.1.21
   5-Aminoimidazole ribonucleotide + CO2, carbon dioxide + 0.209747 prot_G00570 → H+, proton + 5-amino-1-(5-phosphonato-D-ribosyl)imidazolium-4-carboxylate  (chloroplast)
   Genes: ATN13_2G36690
   Rhea 10792, 10793; KEGG R04209; MetaNetX MNXR108735

4. SAICAR synthetase (SAICARS_h), EC 6.3.2.6
   Adenosine 5-triphosphate + Aspartate + 5-amino-1-(5-phosphonato-D-ribosyl)imidazolium-4-carboxylate + 0.138602 prot_G00837 → Adenosine 5-diphosphate + Orthophosphate + 2 H+, proton + (2S)-2-[5-amino-1-(5-O-phosphonato-beta-D-ribosyl)imidazole-4-carboxamido]succinate  (chloroplast)
   Genes: ATN13_3G30390
   Rhea 22628, 22629; KEGG R04591; MetaNetX MNXR192576

5. 1-(5'-phosphoribosyl)-5-amino-4-(N-succinocarboxamide)-imidazole AMP-lyase (R04559_EXP_1), EC 4.3.2.2
   (2S)-2-[5-amino-1-(5-O-phosphonato-beta-D-ribosyl)imidazole-4-carboxamido]succinate + 1.83415 prot_G00200 → 5-amino-1-(5-phospho-D-ribosyl)imidazole-4-carboxamide + Fumarate  (chloroplast)
   Genes: ATN13_1G41600
   Rhea 23920, 23921; KEGG R04559; MetaNetX MNXR189171

6. 1-(5'-phosphoribosyl)-5-amino-4-(N-succinocarboxamide)-imidazole AMP-lyase (R04559_EXP_2), EC 4.3.2.2
   (2S)-2-[5-amino-1-(5-O-phosphonato-beta-D-ribosyl)imidazole-4-carboxamido]succinate + 1.85307 prot_G01165 → 5-amino-1-(5-phospho-D-ribosyl)imidazole-4-carboxamide + Fumarate  (chloroplast)
   Genes: ATN13_4G25710
   Rhea 23920, 23921; KEGG R04559; MetaNetX MNXR189171

7. IMP 1,2-hydrolase (decyclizing) (R01127), EC 3.5.4.10
   H2O, water + Inosine 5-Monophosphate + 1.74961 prot_G00535 → 5-Formamidoimidazole-4-carboxamide ribotide  (chloroplast)
   Genes: ATN13_2G34120
   Rhea 18445, 18446; KEGG R01127; MetaNetX MNXR188247

8. IMP 1,2-hydrolase (decyclizing) (reversible) (R01127_REV), EC 3.5.4.10
   5-Formamidoimidazole-4-carboxamide ribotide + 1.74961 prot_G00535 → H2O, water + Inosine 5-Monophosphate  (chloroplast)
   Genes: ATN13_2G34120
   Rhea 18445, 18446; KEGG R01127; MetaNetX MNXR188247